Pentose and glucuronate interconversions in Lactobacillus johnsonii ATCC 33200
Subsystem of Lactobacillus johnsonii ATCC 33200 (Tjmoutinho/Lactobacillus), a genome-scale metabolic model of Lactobacillus johnsonii ATCC 33200. It holds 7 reactions and 7 genes.
The model file names no subsystems; reactions are grouped by the subsystem or pathway that their identifiers have in BiGG, VMH, KEGG or MetaCyc, so a group may be only a fragment of its pathway.

1. D-xylose aldose-ketose-isomerase, EC 5.3.1.5
   Xylose <=> D-Lyxulose  (cytosol)
   Genes: 525330_._7_._peg_._1138

2. UTP:alpha-D-glucose-1-phosphate uridylyltransferase, EC 2.7.7.9
   UTP + Glucose-1-phosphate <=> PPi + UDP-glucose  (cytosol)
   Genes: 525330_._7_._peg_._597

3. rxn05122, EC 3.2.1.67
   H2O + Digalacturonate <=> 2 D-Galacturonate  (cytosol)
   Genes: 525330_._7_._peg_._762

4. L-ribulose-5-phosphate 3-epimerase, EC 5.-.-.-, 5.1.3.1, 5.1.3.22
   L-ribulose-5-phosphate <=> L-Xylulose 5-phosphate  (cytosol)
   Genes: 525330_._7_._peg_._1075

5. L-Arabitol:NADP+ 1-oxidoreductase, EC 1.1.1.21
   NADP + L-Lyxitol <=> NADPH + H+ + L-Arabinose  (cytosol)
   Genes: 525330_._7_._peg_._397

6. L-Arabinose aldose-ketose-isomerase, EC 5.3.1.4
   L-Arabinose <=> L-Ribulose  (cytosol)
   Genes: 525330_._7_._peg_._1132

7. L-xylulose 1-phosphate glycolaldehyde-lyase (glycerone-phosphate-forming), EC 4.1.2.19
   L-Xylulose 1-phosphate <=> Glycerone-phosphate + Glycolaldehyde  (cytosol)
   Genes: 525330_._7_._peg_._581